Model Exported from COBRA Toolbox (emilpaulitz/PCM): ABA precursors
Organism: Arabidopsis thaliana
5 reactions and 6 genes.

- Violaxanthin <=> neoxanthin in the chloroplast. violaxanthin-neoxanthin isomerase (epoxide-opening) (EC 5.3.99.9), encoded by LOC107784989. Rhea 10128, 10129; KEGG R06948; MetaNetX MNXR145778.
- neoxanthin <=> 9'-cis-Neoxanthin in the chloroplast. rxn04758 (EC 1.14.15.24), encoded by lcl_NW_015830790.1_prot_XP_016504290.1_17749 or lcl_NW_015917441.1_prot_XP_016467042.1_59830 or lcl_NW_015947757.1_prot_XP_016489301.1_79836. KEGG R06949; MetaNetX MNXR110672.
- O2, oxygen + 9'-cis-Neoxanthin <=> Xanthoxin + C25-Allenic-apo-aldehyde in the chloroplast. 9'-cis-Neoxanthin:9-cis-epoxycarotenoid dioxygenase (EC 1.13.11.51), encoded by LOC107782076 or LOC107799511. Rhea 19677, 19678; KEGG R06952; MetaNetX MNXR110675.
- Xanthoxin [chloroplast] => Xanthoxin [cytosol]. Xanthoxin transporter, precursor for ABA production, no gene assigned. 10.1073/pnas.2502160122
Boundary reactions, chloroplast, leaves the system: C25-Allenic-apo-aldehyde.

Genes: LOC107784989, lcl_NW_015830790.1_prot_XP_016504290.1_17749, lcl_NW_015917441.1_prot_XP_016467042.1_59830, lcl_NW_015947757.1_prot_XP_016489301.1_79836, LOC107782076, LOC107799511